Organism: Escherichia coli
Category: Metabolic

Summary:
Phospholipids are membrane components in E. coli. The major phospholipids of E. coli are phosphatidylethanolamine, phosphatidylglycerol and cardiolipin. All phospholipids contain sn-glycerol-3-phosphate esterified with fatty acids at the sn-1 and sn-2 positions. The reaction starts from a glycerone phosphate (dihydroxyacetone phosphate) produced in glycolysis. The glycerone phosphate is transformed to a sn-glycerol 3-phosphate (glycerol 3 phosphate) by NADPH driven glycerol-3-phosphate dehydrogenase. Sn-glycerol 3-phosphate is transformed to a 1-acyl-sn-glycerol 3-phosphate(1-oleyl-2-lyso-phosphatidate , 1-palmitoylglycerol 3-phosphate , 1-stearoyl-sn-glycerol 3-phosphate). This can be achieve by a sn-glycerol-3-phosphate 1-0-acyltransferase that interacts either with a long-chain acyl-CoA or with an acyl-[acp]. The 1-acyl-sn-glycerol 3-phosphate is transformed into a 1,2-diacyl-sn-glycerol 3-phosphate through a 1-acylglycerol-3-phosphate O-acyltransferase. This compound is then converted into a CPD-diacylglycerol through a CTP (phosphatidate cytididyltransferase. CPD-diacylglycerol can be transformed either to a L-1-phosphatidylserine or a L-1-phosphatidylglycerol-phosphate through a phosphatidylserine synthase or a phosphatidylglycerophosphate synthase respectively. The L-1-phosphatidylserine transforms into L-1-phosphatidylethanolamine through a phosphatidylserine decarboxylase, o the other hand L-1-phosphatidylglycerol-phosphate gets transformed into a L-1-phosphatidyl-glycerol through a phosphatidylglycerophosphatase. These 2 products combines produce a cardiolipin and a ethanolamine. The L-1 phosphatidyl-glycerol can also interact with cardiolipin synthase resulting in a glycerol and a cardiolipin.

References:
PMID 26443744

Pathway: Phospholipid Biosynthesis CL(14:1(9Z)/15:0/15:1(11Z)/28:0) (PW760009)